One subsystem of SRR9206068.asm1 (Gibbons-Lab/2021_microbiome_course_data), a genome-scale metabolic model of an organism or community that the file does not name: 98 reactions and 12 genes.
The model file names no subsystems; reactions are grouped by the subsystem or pathway that their identifiers have in BiGG, VMH, KEGG or MetaCyc, so a group may be only a fragment of its pathway.

- 2-Acyl-sn-glycero-3-phosphoethanolamine (n-C14:0) + ATP + Tetradecanoate (n-C14:0) -> AMP + Phosphatidylethanolamine (ditetradecanoyl, n-C14:0) + Diphosphate in the cytosol. 2-acyl-glycerophospho-ethanolamine acyltransferase (n-C14:0), encoded by k141_43_560.
- 2-Acyl-sn-glycero-3-phosphoethanolamine (n-C16:0) + ATP + Hexadecanoate (n-C16:0) -> AMP + Phosphatidylethanolamine (dihexadecanoyl, n-C16:0) + Diphosphate in the cytosol. 2-acyl-glycerophospho-ethanolamine acyltransferase (n-C16:0) (EC 2.3.1.40), encoded by k141_43_560.
- 2-Acyl-sn-glycero-3-phosphoethanolamine (n-C18:0) + ATP + Octadecanoate (n-C18:0) -> AMP + Phosphatidylethanolamine (dioctadecanoyl, n-C18:0) + Diphosphate in the cytosol. 2-acyl-glycerophospho-ethanolamine acyltransferase (n-C18:0) (EC 2.3.1.40), encoded by k141_43_560.
- 2-Acyl-sn-glycero-3-phosphoethanolamine (n-C18:1) + ATP + Octadecenoate (n-C18:1) -> AMP + Phosphatidylethanolamine (dioctadec-11-enoyl, n-C18:1) + Diphosphate in the cytosol. 2-acyl-glycerophospho-ethanolamine acyltransferase (n-C18:1), encoded by k141_43_560.
- 2-Acyl-sn-glycero-3-phosphoglycerol (n-C18:1) + ATP + Octadecenoate (n-C18:1) -> AMP + Phosphatidylglycerol (dioctadec-11-enoyl, n-C18:1) + Diphosphate in the cytosol. 2-acyl-glycerophospho-glycerol acyltransferase (n-C18:1), encoded by k141_43_560.
- Dodecanoyl-ACP (n-C12:0ACP) + H+ + Phosphate -> Acyl carrier protein + Dodecanoly-phosphate (n-C12:0) in the cytosol. Acyl-(acyl carrier protein):phosphate acyltransferase (C12:0), encoded by k141_56_156.
- Dodecanoly-phosphate (n-C12:0) + H2O -> Dodecanoate (n-C12:0) + 2 H+ + Phosphate in the cytosol. Acylphosphatase (C12:0), no gene assigned.
- 2-Acyl-sn-glycero-3-phosphoglycerol (n-C12:0) + ATP + Dodecanoate (n-C12:0) -> AMP + Phosphatidylglycerol (didodecanoyl, n-C12:0) + Diphosphate in the cytosol. 2-acyl-glycerophospho-glycerol acyltransferase (n-C12:0), encoded by k141_43_560.
- H+ + Phosphate + Cis-tetradec-7-enoyl-[acyl-carrier protein] (n-C14:1) -> Acyl carrier protein + Tetradecanoyl-phosphate (n-C14:1) in the cytosol. Acyl-(acyl carrier protein):phosphate acyltransferase (C14:1), encoded by k141_56_156.
- H2O + Tetradecanoyl-phosphate (n-C14:1) -> 2 H+ + Phosphate + Tetradecenoate (n-C14:1) in the cytosol. Acylphosphatase (C14:1), no gene assigned.
- 2-Acyl-sn-glycero-3-phosphoethanolamine (n-C14:1) + ATP + Tetradecenoate (n-C14:1) -> AMP + Phosphatidylethanolamine (ditetradec-7-enoyl, n-C14:1) + Diphosphate in the cytosol. 2-acyl-glycerophospho-ethanolamine acyltransferase (n-C14:1), encoded by k141_43_560.
- 2-Acyl-sn-glycero-3-phosphoglycerol (n-C14:1) + ATP + Tetradecenoate (n-C14:1) -> AMP + Phosphatidylglycerol (ditetradec-7-enoyl, n-C14:1) + Diphosphate in the cytosol. 2-acyl-glycerophospho-glycerol acyltransferase (n-C14:1), encoded by k141_43_560.
- H+ + Cis-hexadec-9-enoyl-[acyl-carrier protein] (n-C16:1) + Phosphate -> Acyl carrier protein + Hexadecanoyl-phosphate (n-C16:1) in the cytosol. Acyl-(acyl carrier protein):phosphate acyltransferase (C16:1), encoded by k141_56_156.
- H2O + Hexadecanoyl-phosphate (n-C16:1) -> 2 H+ + Hexadecenoate (n-C16:1) + Phosphate in the cytosol. Acylphosphatase (C16:1), no gene assigned.
- 2-Acyl-sn-glycero-3-phosphoethanolamine (n-C16:1) + ATP + Hexadecenoate (n-C16:1) -> AMP + Phosphatidylethanolamine (dihexadec-9enoyl, n-C16:1) + Diphosphate in the cytosol. 2-acyl-glycerophospho-ethanolamine acyltransferase (n-C16:1), encoded by k141_43_560.
- 1,2-Diacyl-sn-glycerol (ditetradecanoyl, n-C14:0) + ATP -> ADP + H+ + 1,2-ditetradecanoyl-sn-glycerol 3-phosphate in the cytosol. Diacylglycerol kinase (n-C14:0), encoded by k141_43_540 or k141_53_75.
- CTP + H+ + 1,2-ditetradecanoyl-sn-glycerol 3-phosphate -> CDP-1,2-ditetradecanoylglycerol + Diphosphate in the cytosol. CDP-diacylglycerol synthetase (n-C14:0) (EC 2.7.7.41), encoded by k141_27_111 or k141_40_137.
- CDP-1,2-ditetradecanoylglycerol + Glycerol 3-phosphate -> CMP + H+ + Phosphatidylglycerophosphate (ditetradecanoyl, n-C14:0) in the cytosol. Phosphatidylglycerol synthase (n-C14:0), no gene assigned.
- H2O + Phosphatidylglycerophosphate (ditetradecanoyl, n-C14:0) -> Phosphatidylglycerol (ditetradecanoyl, n-C14:0) + Phosphate in the cytosol. Phosphatidylglycerol phosphate phosphatase (n-C14:0), no gene assigned.
- 1,2-Diacyl-sn-glycerol (ditetradec-7-enoyl, n-C14:1) + ATP -> ADP + H+ + 1,2-ditetradec-7-enoyl-sn-glycerol 3-phosphate in the cytosol. Diacylglycerol kinase (n-C14:1), encoded by k141_43_540.
- CTP + H+ + 1,2-ditetradec-7-enoyl-sn-glycerol 3-phosphate -> CDP-1,2-ditetradec-7-enoylglycerol + Diphosphate in the cytosol. CDP-diacylglycerol synthetase (n-C14:1) (EC 2.7.7.41), encoded by k141_27_111 or k141_40_137.
- CDP-1,2-ditetradec-7-enoylglycerol + Glycerol 3-phosphate -> CMP + H+ + Phosphatidylglycerophosphate (ditetradec-7-enoyl, n-C14:1) in the cytosol. Phosphatidylglycerol synthase (n-C14:1), no gene assigned.
- CDP-1,2-ditetradec-7-enoylglycerol + L-Serine -> CMP + H+ + Phosphatidylserine (ditetradec-7-enoyl, n-C14:1) in the cytosol. Phosphatidylserine syntase (n-C14:1), encoded by k141_27_172.
- H+ + Phosphatidylserine (ditetradec-7-enoyl, n-C14:1) -> CO2 + Phosphatidylethanolamine (ditetradec-7-enoyl, n-C14:1) in the cytosol. Phosphatidylserine decarboxylase (n-C14:1), encoded by k141_27_171.
- 1,2-Diacyl-sn-glycerol (dihexadecanoyl, n-C16:0) + ATP -> ADP + H+ + 1,2-dihexadecanoyl-sn-glycerol 3-phosphate in the cytosol. Diacylglycerol kinase (n-C16:0) (EC 2.7.1.107), encoded by k141_43_540 or k141_53_75.
- CTP + H+ + 1,2-dihexadecanoyl-sn-glycerol 3-phosphate -> CDP-1,2-dihexadecanoylglycerol + Diphosphate in the cytosol. CDP-diacylglycerol synthetase (n-C16:0) (EC 2.7.7.41), encoded by k141_27_111 or k141_40_137.
- CDP-1,2-dihexadecanoylglycerol + Phosphatidylglycerol (dihexadecanoyl, n-C16:0) <-> Cardiolipin (tetrahexadecanoyl, n-C16:0) + CMP + H+ in the cytosol. CLS, no gene assigned.
- 2 Phosphatidylglycerol (dihexadecanoyl, n-C16:0) <-> Cardiolipin (tetrahexadecanoyl, n-C16:0) + Glycerol in the cytosol. Cardiolipin synthase (n-C16:0), encoded by k141_27_136.
- CDP-1,2-dihexadecanoylglycerol + Glycerol 3-phosphate -> CMP + H+ + Phosphatidylglycerophosphate (dihexadecanoyl, n-C16:0) in the cytosol. Phosphatidylglycerol synthase (n-C16:0) (EC 2.7.8.5), no gene assigned.
- H2O + Phosphatidylglycerophosphate (dihexadecanoyl, n-C16:0) -> Phosphatidylglycerol (dihexadecanoyl, n-C16:0) + Phosphate in the cytosol. Phosphatidylglycerol phosphate phosphatase (n-C16:0) (EC 3.1.3.27), encoded by k141_53_75.
- 1,2-Diacyl-sn-glycerol (dihexadec-9-enoyl, n-C16:1) + ATP -> ADP + H+ + 1,2-dihexadec-9-enoyl-sn-glycerol 3-phosphate in the cytosol. Diacylglycerol kinase (n-C16:1), encoded by k141_43_540 or k141_53_75.
- CTP + H+ + 1,2-dihexadec-9-enoyl-sn-glycerol 3-phosphate -> CDP-1,2-dihexadec-9-enoylglycerol + Diphosphate in the cytosol. CDP-diacylglycerol synthetase (n-C16:1) (EC 2.7.7.41), encoded by k141_27_111 or k141_40_137.
- CDP-1,2-dihexadec-9-enoylglycerol + Glycerol 3-phosphate -> CMP + H+ + Phosphatidylglycerophosphate (dihexadec-9-enoyl, n-C16:1) in the cytosol. Phosphatidylglycerol synthase (n-C16:1) (EC 2.7.8.5), no gene assigned.
- H2O + Phosphatidylglycerophosphate (dihexadec-9-enoyl, n-C16:1) -> Phosphatidylglycerol (dihexadec-9-enoyl, n-C16:1) + Phosphate in the cytosol. Phosphatidylglycerol phosphate phosphatase (n-C16:1) (EC 3.1.3.27), no gene assigned.
- CDP-1,2-dihexadec-9-enoylglycerol + L-Serine -> CMP + H+ + Phosphatidylserine (dihexadec-9-enoyl, n-C16:1) in the cytosol. Phosphatidylserine syntase (n-C16:1) (EC 2.7.8.8), encoded by k141_27_172.
- H+ + Phosphatidylserine (dihexadec-9-enoyl, n-C16:1) -> CO2 + Phosphatidylethanolamine (dihexadec-9enoyl, n-C16:1) in the cytosol. Phosphatidylserine decarboxylase (n-C16:1) (EC 4.1.1.65), encoded by k141_27_171.
- 1,2-Diacyl-sn-glycerol (dioctadecanoyl, n-C18:0) + ATP -> ADP + H+ + 1,2-dioctadecanoyl-sn-glycerol 3-phosphate in the cytosol. Diacylglycerol kinase (n-C18:0), encoded by k141_43_540 or k141_53_75.
- CTP + H+ + 1,2-dioctadecanoyl-sn-glycerol 3-phosphate -> CDP-1,2-dioctadecanoylglycerol + Diphosphate in the cytosol. CDP-diacylglycerol synthetase (n-C18:0) (EC 2.7.7.41), encoded by k141_27_111 or k141_40_137.
- CDP-1,2-dioctadecanoylglycerol + Glycerol 3-phosphate -> CMP + H+ + Phosphatidylglycerophosphate (dioctadecanoyl, n-C18:0) in the cytosol. Phosphatidylglycerol synthase (n-C18:0) (EC 2.7.8.5), no gene assigned.
- H2O + Phosphatidylglycerophosphate (dioctadecanoyl, n-C18:0) -> Phosphatidylglycerol (dioctadecanoyl, n-C18:0) + Phosphate in the cytosol. Phosphatidylglycerol phosphate phosphatase (n-C18:0) (EC 3.1.3.27), no gene assigned.
- 1,2-Diacyl-sn-glycerol (dioctadec-11-enoyl, n-C18:1) + ATP -> ADP + H+ + 1,2-dioctadec-11-enoyl-sn-glycerol 3-phosphate in the cytosol. Diacylglycerol kinase (n-C18:1), encoded by k141_43_540 or k141_53_75.
- CTP + H+ + 1,2-dioctadec-11-enoyl-sn-glycerol 3-phosphate -> CDP-1,2-dioctadec-11-enoylglycerol + Diphosphate in the cytosol. CDP-diacylglycerol synthetase (n-C18:1) (EC 2.7.7.41), encoded by k141_27_111 or k141_40_137.
- CDP-1,2-dioctadec-11-enoylglycerol + Glycerol 3-phosphate -> CMP + H+ + Phosphatidylglycerophosphate (dioctadec-11-enoyl, n-C18:1) in the cytosol. Phosphatidylglycerol synthase (n-C18:1) (EC 2.7.8.5), no gene assigned.
- Dihydroxyacetone phosphate + H+ + NADH <-> Glycerol 3-phosphate + NAD+ in the cytosol. Glycerol 3 phosphate dehydrogenase  NAD (EC 1.1.1.8, 1.1.1.94), encoded by k141_40_342.
- Dodecanoyl-ACP (n-C12:0ACP) + Glycerol 3-phosphate -> 1-dodecanoyl-sn-glycerol 3-phosphate + Acyl carrier protein in the cytosol. Glycerol-3-phosphate acyltransferase (C12:0) (EC 2.3.1.15), encoded by k141_56_156.
- 1-dodecanoyl-sn-glycerol 3-phosphate + Dodecanoyl-ACP (n-C12:0ACP) -> Acyl carrier protein + 1,2-didodecanoyl-sn-glycerol 3-phosphate in the cytosol. 1-tetradecanoyl-sn-glycerol 3-phosphate O-acyltransferase (n-C12:0) (EC 2.3.1.51), encoded by k141_15_221.
- CTP + H+ + 1,2-didodecanoyl-sn-glycerol 3-phosphate -> CDP-1,2-didodecanoylglycerol + Diphosphate in the cytosol. CDP-diacylglycerol synthetase (n-C12:0) (EC 2.7.7.41), encoded by k141_27_111 or k141_40_137.
- CDP-1,2-didodecanoylglycerol + Glycerol 3-phosphate -> CMP + H+ + Phosphatidylglycerophosphate (didodecanoyl, n-C12:0) in the cytosol. Phosphatidylglycerol synthase (n-C12:0) (EC 2.7.8.5), no gene assigned.
- CDP-1,2-didodecanoylglycerol + L-Serine -> CMP + H+ + Phosphatidylserine (didodecanoyl, n-C12:0) in the cytosol. Phosphatidylserine syntase (n-C12:0) (EC 2.7.8.8), encoded by k141_27_172.
- H+ + Phosphatidylserine (didodecanoyl, n-C12:0) -> CO2 + Phosphatidylethanolamine (didodecanoyl, n-C12:0) in the cytosol. Phosphatidylserine decarboxylase (n-C12:0) (EC 4.1.1.65), encoded by k141_27_171.
- Glycerol 3-phosphate + Cis-tetradec-7-enoyl-[acyl-carrier protein] (n-C14:1) -> 1-tetradec-7-enoyl-sn-glycerol 3-phosphate + Acyl carrier protein in the cytosol. Glycerol-3-phosphate acyltransferase (C14:1) (EC 2.3.1.15), encoded by k141_56_156.
- 1-tetradec-7-enoyl-sn-glycerol 3-phosphate + Cis-tetradec-7-enoyl-[acyl-carrier protein] (n-C14:1) -> Acyl carrier protein + 1,2-ditetradec-7-enoyl-sn-glycerol 3-phosphate in the cytosol. 1-tetradec-7-enoyl-sn-glycerol 3-phosphate O-acyltransferase (n-C14:1) (EC 2.3.1.51), encoded by k141_15_221.
- Glycerol 3-phosphate + Cis-hexadec-9-enoyl-[acyl-carrier protein] (n-C16:1) -> 1-hexadec-9-enoyl-sn-glycerol 3-phosphate + Acyl carrier protein in the cytosol. Glycerol-3-phosphate acyltransferase (C16:1) (EC 2.3.1.15), encoded by k141_56_156.
- 1-hexadec-9-enoyl-sn-glycerol 3-phosphate + Cis-hexadec-9-enoyl-[acyl-carrier protein] (n-C16:1) -> Acyl carrier protein + 1,2-dihexadec-9-enoyl-sn-glycerol 3-phosphate in the cytosol. 1-hexadec-7-enoyl-sn-glycerol 3-phosphate O-acyltransferase (n-C16:1) (EC 2.3.1.51), encoded by k141_15_221.
- 2-Acyl-sn-glycero-3-phosphoethanolamine (n-C14:1) + H2O -> Sn-Glycero-3-phosphoethanolamine + H+ + Tetradecenoate (n-C14:1) in the cytosol. Lysophospholipase L2 (2-acylglycerophosphoethanolamine, n-C14:1), no gene assigned.
- Sn-Glycero-3-phosphoethanolamine + H2O -> Ethanolamine + Glycerol 3-phosphate + H+ in the cytosol. Glycerophosphodiester phosphodiesterase (Glycerophosphoethanolamine) (EC 3.1.4.2, 3.1.4.46), no gene assigned.
- 2-Acyl-sn-glycero-3-phosphoethanolamine (n-C16:1) + H2O -> Sn-Glycero-3-phosphoethanolamine + H+ + Hexadecenoate (n-C16:1) in the cytosol. Lysophospholipase L2 (2-acylglycerophosphoethanolamine, n-C16:1), no gene assigned.
- H2O + Phosphatidylglycerophosphate (didodecanoyl, n-C12:0) -> Phosphatidylglycerol (didodecanoyl, n-C12:0) + Phosphate in the periplasm. Phosphatidylglycerol phosphate phosphatase (periplasm, n-C14:0) (EC 3.1.3.27), no gene assigned.
- 2 Phosphatidylglycerol (didodecanoyl, n-C12:0) <-> Cardiolipin (tetradodecanoyl, n-C12:0) + Glycerol in the periplasm. Cardiolipin synthase (periplasmic, n-C12:0), encoded by k141_27_136 or k141_40_267.
- Cardiolipin (tetradodecanoyl, n-C12:0) + H2O -> H+ + 1,2-didodecanoyl-sn-glycerol 3-phosphate + Phosphatidylglycerol (didodecanoyl, n-C12:0) in the periplasm. Cardiolipin hydrolase (periplasm, n-C12:0), no gene assigned.
- H2O + 1,2-didodecanoyl-sn-glycerol 3-phosphate -> 1-dodecanoyl-sn-glycerol 3-phosphate + Dodecanoate (n-C12:0) + H+ in the periplasm. Phospholipase A2 (phosphatidate, n-C12:0) (periplasm) (EC 3.1.1.4), no gene assigned.
- 1-dodecanoyl-sn-glycerol 3-phosphate + H2O -> Dodecanoate (n-C12:0) + Glycerol 3-phosphate + H+ in the periplasm. Lysophospholipase L1 (2-acylglycerophosphotidate, n-C12:0) (periplasm) (EC 3.1.1.5), no gene assigned.
- H2O + Phosphatidylglycerol (didodecanoyl, n-C12:0) -> 2-Acyl-sn-glycero-3-phosphoglycerol (n-C12:0) + Dodecanoate (n-C12:0) + H+ in the periplasm. Phospholipase A1 (phosphatidylglycerol, n-C12:0) (periplasm), no gene assigned.
- 2 Phosphatidylglycerol (ditetradecanoyl, n-C14:0) <-> Cardiolipin (tetratetradecanoyl, n-C14:0) + Glycerol in the periplasm. Cardiolipin synthase (periplasmic, n-C14:0), encoded by k141_27_136 or k141_40_267.
- Cardiolipin (tetratetradecanoyl, n-C14:0) + H2O -> H+ + 1,2-ditetradecanoyl-sn-glycerol 3-phosphate + Phosphatidylglycerol (ditetradecanoyl, n-C14:0) in the periplasm. Cardiolipin hydrolase (periplasm, n-C14:0), no gene assigned.
- H2O + 1,2-ditetradecanoyl-sn-glycerol 3-phosphate -> 1,2-Diacyl-sn-glycerol (ditetradecanoyl, n-C14:0) + Phosphate in the periplasm. Phosphatidate phosphatase (periplasmic, n-C14:0), no gene assigned.
- 2 Phosphatidylglycerol (ditetradec-7-enoyl, n-C14:1) <-> Cardiolipin (tetratetradec-7-enoyl, n-C14:1) + Glycerol in the periplasm. Cardiolipin synthase (periplasmic, n-C14:1), encoded by k141_27_136 or k141_40_267.
- Cardiolipin (tetratetradec-7-enoyl, n-C14:1) + H2O -> H+ + 1,2-ditetradec-7-enoyl-sn-glycerol 3-phosphate + Phosphatidylglycerol (ditetradec-7-enoyl, n-C14:1) in the periplasm. Cardiolipin hydrolase (periplasm, n-C14:1), no gene assigned.
- H2O + 1,2-ditetradec-7-enoyl-sn-glycerol 3-phosphate -> 1,2-Diacyl-sn-glycerol (ditetradec-7-enoyl, n-C14:1) + Phosphate in the periplasm. Phosphatidate phosphatase (periplasmic, n-C14:1), no gene assigned.
- H2O + Phosphatidylglycerol (ditetradec-7-enoyl, n-C14:1) -> 2-Acyl-sn-glycero-3-phosphoglycerol (n-C14:1) + H+ + Tetradecenoate (n-C14:1) in the periplasm. Phospholipase A1 (phosphatidylglycerol, n-C14:1) (periplasm), no gene assigned.
- 2 Phosphatidylglycerol (dihexadecanoyl, n-C16:0) <-> Cardiolipin (tetrahexadecanoyl, n-C16:0) + Glycerol in the periplasm. Cardiolipin synthase (periplasmic, n-C16:0), encoded by k141_27_136 or k141_40_267.
- Cardiolipin (tetrahexadecanoyl, n-C16:0) + H2O -> H+ + 1,2-dihexadecanoyl-sn-glycerol 3-phosphate + Phosphatidylglycerol (dihexadecanoyl, n-C16:0) in the periplasm. Cardiolipin hydrolase (periplasm, n-C16:0), no gene assigned.
- H2O + 1,2-dihexadecanoyl-sn-glycerol 3-phosphate -> 1,2-Diacyl-sn-glycerol (dihexadecanoyl, n-C16:0) + Phosphate in the periplasm. Phosphatidate phosphatase (periplasmic, n-C16:0) (EC 3.1.3.4), no gene assigned.
- 2 Phosphatidylglycerol (dihexadec-9-enoyl, n-C16:1) <-> Cardiolipin (tetrahexadec-9-enoyl, n-C16:1) + Glycerol in the periplasm. Cardiolipin synthase (periplasmic, n-C16:1), encoded by k141_27_136 or k141_40_267.
- Cardiolipin (tetrahexadec-9-enoyl, n-C16:1) + H2O -> H+ + 1,2-dihexadec-9-enoyl-sn-glycerol 3-phosphate + Phosphatidylglycerol (dihexadec-9-enoyl, n-C16:1) in the periplasm. Cardiolipin hydrolase (periplasm, n-C16:1), no gene assigned.
- H2O + 1,2-dihexadec-9-enoyl-sn-glycerol 3-phosphate -> 1,2-Diacyl-sn-glycerol (dihexadec-9-enoyl, n-C16:1) + Phosphate in the periplasm. Phosphatidate phosphatase (periplasmic, n-C16:1), no gene assigned.
- 2 Phosphatidylglycerol (dioctadecanoyl, n-C18:0) <-> Cardiolipin (tetraoctadecanoyl, n-C18:0) + Glycerol in the periplasm. Cardiolipin synthase (periplasmic, n-C18:0), encoded by k141_27_136 or k141_40_267.
- Cardiolipin (tetraoctadecanoyl, n-C18:0) + H2O -> H+ + 1,2-dioctadecanoyl-sn-glycerol 3-phosphate + Phosphatidylglycerol (dioctadecanoyl, n-C18:0) in the periplasm. Cardiolipin hydrolase (periplasm, n-C18:0), no gene assigned.
- H2O + 1,2-dioctadecanoyl-sn-glycerol 3-phosphate -> 1,2-Diacyl-sn-glycerol (dioctadecanoyl, n-C18:0) + Phosphate in the periplasm. Phosphatidate phosphatase (periplasmic, n-C18:0), no gene assigned.
- 2 Phosphatidylglycerol (dioctadec-11-enoyl, n-C18:1) <-> Cardiolipin (tetraoctadec-11-enoyl, n-C18:1) + Glycerol in the periplasm. Cardiolipin synthase (periplasmic, n-C18:1), encoded by k141_27_136 or k141_40_267.
- Cardiolipin (tetraoctadec-11-enoyl, n-C18:1) + H2O -> H+ + 1,2-dioctadec-11-enoyl-sn-glycerol 3-phosphate + Phosphatidylglycerol (dioctadec-11-enoyl, n-C18:1) in the periplasm. Cardiolipin hydrolase (periplasm, n-C18:1), no gene assigned.
- H2O + 1,2-dioctadec-11-enoyl-sn-glycerol 3-phosphate -> 1,2-Diacyl-sn-glycerol (dioctadec-11-enoyl, n-C18:1) + Phosphate in the periplasm. Phosphatidate phosphatase (periplasmic, n-C18:1), no gene assigned.
- H2O + Phosphatidylglycerol (dioctadec-11-enoyl, n-C18:1) -> 2-Acyl-sn-glycero-3-phosphoglycerol (n-C18:1) + H+ + Octadecenoate (n-C18:1) in the periplasm. Phospholipase A1 (phosphatidylglycerol, n-C18:1) (periplasm), no gene assigned.
- H2O + Phosphatidylglycerophosphate (ditetradecanoyl, n-C14:0) -> Phosphatidylglycerol (ditetradecanoyl, n-C14:0) + Phosphate in the periplasm. Phosphatidylglycerol phosphate phosphatase (periplasm, n-C14:0), no gene assigned.
- H2O + Phosphatidylglycerophosphate (ditetradec-7-enoyl, n-C14:1) -> Phosphatidylglycerol (ditetradec-7-enoyl, n-C14:1) + Phosphate in the periplasm. Phosphatidylglycerol phosphate phosphatase (periplasm, n-C14:1), no gene assigned.
- H2O + Phosphatidylglycerophosphate (dihexadecanoyl, n-C16:0) -> Phosphatidylglycerol (dihexadecanoyl, n-C16:0) + Phosphate in the periplasm. Phosphatidylglycerol phosphate phosphatase (periplasm, n-C16:0) (EC 3.1.3.27), no gene assigned.
- H2O + Phosphatidylglycerophosphate (dihexadec-9-enoyl, n-C16:1) -> Phosphatidylglycerol (dihexadec-9-enoyl, n-C16:1) + Phosphate in the periplasm. Phosphatidylglycerol phosphate phosphatase (periplasm, n-C16:1) (EC 3.1.3.27), no gene assigned.
- H2O + Phosphatidylglycerophosphate (dioctadecanoyl, n-C18:0) -> Phosphatidylglycerol (dioctadecanoyl, n-C18:0) + Phosphate in the periplasm. Phosphatidylglycerol phosphate phosphatase (periplasm, n-C18:0) (EC 3.1.3.27), no gene assigned.
- H2O + Phosphatidylglycerophosphate (dioctadec-11-enoyl, n-C18:1) -> Phosphatidylglycerol (dioctadec-11-enoyl, n-C18:1) + Phosphate in the periplasm. Phosphatidylglycerol phosphate phosphatase (periplasm, n-C18:1) (EC 3.1.3.27), no gene assigned.
- H2O + Phosphatidylethanolamine (ditetradecanoyl, n-C14:0) -> 2-Acyl-sn-glycero-3-phosphoethanolamine (n-C14:0) + H+ + Tetradecanoate (n-C14:0) in the periplasm. Phospholipase A1 (phosphatidylethanolamine, n-C14:0) (periplasm), no gene assigned.
- H2O + Phosphatidylethanolamine (ditetradec-7-enoyl, n-C14:1) -> 2-Acyl-sn-glycero-3-phosphoethanolamine (n-C14:1) + H+ + Tetradecenoate (n-C14:1) in the periplasm. Phospholipase A1 (phosphatidylethanolamine, n-C14:1) (periplasm), no gene assigned.
- H2O + Phosphatidylethanolamine (dihexadecanoyl, n-C16:0) -> 2-Acyl-sn-glycero-3-phosphoethanolamine (n-C16:0) + H+ + Hexadecanoate (n-C16:0) in the periplasm. Phospholipase A1 (phosphatidylethanolamine, n-C16:0) (periplasm) (EC 3.1.1.32), no gene assigned.
- H2O + Phosphatidylethanolamine (dihexadec-9enoyl, n-C16:1) -> 2-Acyl-sn-glycero-3-phosphoethanolamine (n-C16:1) + H+ + Hexadecenoate (n-C16:1) in the periplasm. Phospholipase A1 (phosphatidylethanolamine, n-C16:1) (periplasm), no gene assigned.
- H2O + Phosphatidylethanolamine (dioctadecanoyl, n-C18:0) -> 2-Acyl-sn-glycero-3-phosphoethanolamine (n-C18:0) + H+ + Octadecanoate (n-C18:0) in the periplasm. Phospholipase A1 (phosphatidylethanolamine, n-C18:0) (periplasm) (EC 3.1.1.32), no gene assigned.
- H2O + Phosphatidylethanolamine (dioctadec-11-enoyl, n-C18:1) -> 2-Acyl-sn-glycero-3-phosphoethanolamine (n-C18:1) + H+ + Octadecenoate (n-C18:1) in the periplasm. Phospholipase A1 (phosphatidylethanolamine, n-C18:1) (periplasm), no gene assigned.
- H2O + Phosphatidylethanolamine (didodecanoyl, n-C12:0) -> 1-Acyl-sn-glycero-3-phosphoethanolamine (n-C12:0) + Dodecanoate (n-C12:0) + H+ in the periplasm. Phospholipase A2 (phosphatidylethanolamine, n-C12:0) (periplasm), no gene assigned.
- 1-Acyl-sn-glycero-3-phosphoethanolamine (n-C12:0) + H2O -> Dodecanoate (n-C12:0) + Sn-Glycero-3-phosphoethanolamine + H+ in the periplasm. Lysophospholipase L1 (2-acylglycerophosphoethanolamine, n-C12:0) (periplasm), no gene assigned.
- Sn-Glycero-3-phosphoethanolamine + H2O -> Ethanolamine + Glycerol 3-phosphate + H+ in the periplasm. Glycerophosphodiester phosphodiesterase (Glycerophosphoethanolamine) (EC 3.1.4.2, 3.1.4.46), no gene assigned.

Subsystem: Glycerophospholipid metabolism